AA3 (Toepfer-Lab/C7-maize-syncom): Fructose and mannose metabolism
Organism: an organism or community that the file does not name
3 reactions and 4 genes.
The model file names no subsystems; reactions are grouped by the subsystem or pathway that their identifiers have in BiGG, VMH, KEGG or MetaCyc, so a group may be only a fragment of its pathway.

- GTP + H+ + D-Mannose 1-phosphate -> GDP-D-mannose + Diphosphate in the cytosol. Mannose 1 phosphate guanylyltransferase (EC 2.7.7.13), encoded by WP_079237566.1. Rhea 15229, 15230; KEGG R00885; MetaNetX MNXR101375.
- H+ [extracellular space] + L-Rhamnose [extracellular space] -> H+ [cytosol] + L-Rhamnose [cytosol]. L-rhamnose transport via proton symport, encoded by WP_079236740.1. Rhea 29947, 29948; MetaNetX MNXR104041.
- NAD+ + D-Sorbitol -> D-Fructose + H+ + NADH in the cytosol. D sorbitol dehydrogenase  D fructose producing (EC 1.1.1.14, 1.1.1.15), encoded by WP_079238330.1 or WP_167590915.1. Rhea 33031, 33032; KEGG R00875; MetaNetX MNXR104283.

Genes: WP_079237566.1, WP_079236740.1, WP_079238330.1, WP_167590915.1